214851.0 (lanl/friendlyNets): Ubiquinone and other terpenoid-quinone biosynthesis
Organism: Subdoligranulum variabile
12 reactions and 5 genes.
The model file names no subsystems; reactions are grouped by the subsystem or pathway that their identifiers have in BiGG, VMH, KEGG or MetaCyc, so a group may be only a fragment of its pathway.

- 2-Oxoglutarate + L-Tyrosine ⇌ L-Glutamate + p-hydroxyphenylpyruvate in the cytosol. L-Tyrosine:2-oxoglutarate aminotransferase (EC 2.6.1.1, 2.6.1.5, 2.6.1.57), encoded by WP_007048403.1 or WP_007048403.1 or WP_007046687.1 or WP_007048403.1 or WP_007047334.1 or WP_007047611.1 or WP_007046063.1.
- Chorismate → 4-Hydroxybenzoate + Pyruvate in the cytosol. chorismate pyruvate-lyase (4-hydroxybenzoate-forming) (EC 4.1.3.40), no gene assigned.
- 4-Hydroxybenzoate + Farnesylfarnesylgeraniol → 3-Octaprenyl-4-hydroxybenzoate + PPi + H+ in the cytosol. all-trans-octaprenyl-diphosphate:4-hydroxybenzoate 3-octaprenyltransferase (EC 2.5.1.-, 2.5.1.39), no gene assigned.
- Chorismate → Isochorismate in the cytosol. Chorismate hydroxymutase (EC 5.4.4.2, 5.4.99.6), no gene assigned.
- Isochorismate + 2-Oxoglutarate + H+ → CO2 + 2-Succinyl-5-enolpyruvyl-6-hydroxy-3-cyclohexene-1-carboxylate in the cytosol. 2-succinyl-5-enolpyruvyl-6-hydroxy-3-cyclohexene-1-carboxylate synthase (EC 2.2.1.9), no gene assigned.
- 2-Succinyl-5-enolpyruvyl-6-hydroxy-3-cyclohexene-1-carboxylate → SHCHC + Pyruvate in the cytosol. 2-succinyl-6-hydroxy-2,4-cyclohexadiene-1-carboxylate synthase (EC 4.2.99.20), no gene assigned.
- SHCHC → H2O + Succinylbenzoate in the cytosol. (1R,6R)-6-hydroxy-2-succinylcyclohexa-2,4-diene-1-carboxylate hydrolyase (2-succinylbenzoate-forming) (EC 4.2.1.113), no gene assigned.
- Succinylbenzoate + ATP + CoA → PPi + AMP + H+ + Succinylbenzoyl-CoA in the cytosol. O-Succinylbenzoate:CoA ligase (AMP-forming) (EC 6.2.1.26), no gene assigned.
- 2-Octaprenyl-6-methoxyphenol + NADPH + O2 → H2O + NADP + H+ + 2-Octaprenyl-6-methoxy-1,4-benzoquinone in the cytosol. rxn03396 (EC 1.14.13.-), no gene assigned.
- 2-Octaprenyl-6-methoxy-1,4-benzoquinone + S-Adenosyl-L-methionine → 2-Octaprenyl-3-methyl-6-methoxy-1,4-benzoquinone + S-Adenosyl-homocysteine + H+ in the cytosol. rxn03397_c0 (EC 2.1.1.201), no gene assigned.
- NADPH + O2 + H+ + 2-Octaprenyl-3-methyl-6-methoxy-1,4-benzoquinone → H2O + NADP + 2-Octaprenyl-3-methyl-5-hydroxy-6-methoxy-1,4-benzoquinone in the cytosol. 2-Octaprenyl-3-methyl-6-methoxy-1,4-benzoquinone ,NADPH2:oxygen oxidoreductase (EC 1.14.13.-), no gene assigned.
- 2-Octaprenyl-3-methyl-5-hydroxy-6-methoxy-1,4-benzoquinone + S-Adenosyl-L-methionine → S-Adenosyl-homocysteine + H+ + Ubiquinone-8 in the cytosol. 3-demethylubiquinone-9 3-o-methyltransferase (EC 2.1.1.64), no gene assigned.

Genes: WP_007048403.1, WP_007046687.1, WP_007047334.1, WP_007047611.1, WP_007046063.1